One subsystem of GFM_MEintmetabat2729_SEED_model (celawson87/reverseEcology), a genome-scale metabolic model of an organism or community that the file does not name: 10 reactions and 7 genes.
The model file names no subsystems; reactions are grouped by the subsystem or pathway that their identifiers have in BiGG, VMH, KEGG or MetaCyc, so a group may be only a fragment of its pathway.

reaction | equation | compartment | EC | gene rule | PMID
ATP:pantothenate 4'-phosphotransferase | ATP + PAN ⇌ 4-phosphopantothenate + ADP | cytosol_0 | 2.7.1.33 | kb|g.236111.CDS.523 | -
phosphopantothenate-cysteine ligase | L-Cysteine + 4-phosphopantothenate + CTP → PPi + (R)-4'-Phosphopantothenoyl-L-cysteine + CMP | cytosol_0 | 6.3.2.5 | kb|g.236111.CDS.795 | -
N-[(R)-4'-Phosphopantothenoyl]-L-cysteine carboxy-lyase | H+ + (R)-4'-Phosphopantothenoyl-L-cysteine → CO2 + Phosphopantetheine | cytosol_0 | 4.1.1.36 | kb|g.236111.CDS.795 and kb|g.236111.CDS.795 | -
ATP:pantetheine-4'-phosphate adenylyltransferase | ATP + Phosphopantetheine ⇌ Dephospho-CoA + PPi | cytosol_0 | 2.7.7.3 | kb|g.236111.CDS.566 | -
(R)-4'-Phosphopantothenate:L-cysteine ligase | ATP + L-Cysteine + 4-phosphopantothenate → AMP + PPi + (R)-4'-Phosphopantothenoyl-L-cysteine | cytosol_0 | 6.3.2.5 | kb|g.236111.CDS.795 | -
CoA:apo-[acyl-carrier-protein] pantetheinephosphotransferase | apo-ACP + CoA ⇌ ACP + Adenosine 3-5-bisphosphate | cytosol_0 | 2.7.8.7 | kb|g.236111.CDS.17 | -
2,3-Dihydroxy-3-methylbutanoate:NADP+ oxidoreductase (isomerizing) | H+ + ALCTT + NADPH ⇌ NADP + 2,3-Dihydroxy-isovalerate | cytosol_0 | 1.1.1.86 | kb|g.236111.CDS.205 | -
2,3-Dihydroxy-3-methylbutanoate hydro-lyase | 2,3-Dihydroxy-isovalerate → 3-Methyl-2-oxobutanoate + H2O | cytosol_0 | 4.2.1.9 | kb|g.236111.CDS.1615 | -
5,10-Methylenetetrahydrofolate:3-methyl-2-oxobutanoate | 3-Methyl-2-oxobutanoate + H2O + 5-10-Methylenetetrahydrofolate ⇌ 2-Dehydropantoate + Tetrahydrofolate | cytosol_0 | 2.1.2.11 | kb|g.236111.CDS.1087 | -
(R)-Pantoate:NADP+ 2-oxidoreductase | NADP + Pantoate ⇌ H+ + 2-Dehydropantoate + NADPH | cytosol_0 | 1.1.1.169 | kb|g.236111.CDS.205 | -

Genes: kb|g.236111.CDS.795, kb|g.236111.CDS.1615, kb|g.236111.CDS.523, kb|g.236111.CDS.17, kb|g.236111.CDS.205, kb|g.236111.CDS.1087, kb|g.236111.CDS.566

Subsystem: Pantothenate and CoA biosynthesis